One subsystem of target_model_Cluster15_nrps (kaist-sbml/gem), a genome-scale metabolic model of an organism or community that the file does not name: 20 reactions and 38 genes.

1. enolase, EC 4.2.1.11
   D-Glycerate 2-phosphate <=> H2O + Phosphoenolpyruvate  (cytoplasm)
   Genes: XNR_RS11030 or XNR_RS09945

2. pyruvate kinase, EC 2.7.1.40
   ADP + H+ + Phosphoenolpyruvate => ATP + Pyruvate  (cytoplasm)
   Genes: XNR_RS06985 or XNR_RS24105

3. pyruvate dehydrogenase, EC 1.2.1, 1.2.1.51, 1.2.4.1
   Pyruvate + CoA + NAD+ => CO2 + NADH + Acetyl-CoA  (cytoplasm)
   Genes: XNR_RS23270 or XNR_RS22430 or XNR_RS04135 or XNR_RS23270 or XNR_RS22430 or XNR_RS04135 or (XNR_RS28150 and XNR_RS15155 and XNR_RS23280 and XNR_RS15220) or XNR_RS03340 or XNR_RS23285 or XNR_RS19880

4. Pyruvate,phosphate dikinase, EC 2.7.9.1
   Pyruvate + ATP + Phosphate => Phosphoenolpyruvate + AMP + Diphosphate + H+  (cytoplasm)
   Genes: XNR_RS22035

5. D-Fructose 1-phosphate D-glyceraldehyde-3-phosphate-lyase, EC 4.1.2.13
   D-Fructose 1-phosphate <=> D-Glyceraldehyde + Dihydroxyacetone phosphate  (cytoplasm)
   Genes: XNR_RS15860

6. fructose-bisphosphate aldolase, EC 4.1.2.13
   D-Fructose 1,6-bisphosphate <=> Glyceraldehyde 3-phosphate + Dihydroxyacetone phosphate  (cytoplasm)
   Genes: XNR_RS15860

7. triose-phosphate isomerase, EC 5.3.1.1
   Dihydroxyacetone phosphate <=> Glyceraldehyde 3-phosphate  (cytoplasm)
   Genes: SCO0578 or XNR_RS24375

8. glyceraldehyde-3-phosphate dehydrogenase, EC 1.2.1.12, 1.2.1.59
   NAD+ + Phosphate + Glyceraldehyde 3-phosphate <=> H+ + 3-Phospho-D-glyceroyl phosphate + NADH  (cytoplasm)
   Genes: XNR_RS18685 or XNR_RS24365 or XNR_RS04740 or XNR_RS18685 or XNR_RS24365 or XNR_RS04740

9. phosphoglycerate kinase, EC 2.7.2.3
   ATP + 3-Phospho-D-glycerate <=> ADP + 3-Phospho-D-glyceroyl phosphate  (cytoplasm)
   Genes: XNR_RS24370

10. glucokinase (D-glucose:ATP), EC 2.7.1.1, 2.7.1.2
   ATP + D-Glucose => ADP + D-Glucose 6-phosphate + H+  (cytoplasm)
   Genes: XNR_RS23545 or XNR_RS01950 or XNR_RS02720 or XNR_RS00390

11. glucose-6-phosphate isomerase, EC 5.3.1.9
   D-Glucose 6-phosphate <=> D-Fructose 6-phosphate  (cytoplasm)
   Genes: XNR_RS24390

12. phosphofructokinase, EC 2.7.1.11
   ATP + D-Fructose 6-phosphate => ADP + H+ + D-Fructose 1,6-bisphosphate  (cytoplasm)
   Genes: XNR_RS27740 or XNR_RS06970 or XNR_RS27740 or XNR_RS06970

13. fructose-bisphosphatase, EC 3.1.3.11
   D-Fructose 1,6-bisphosphate + H2O => D-Fructose 6-phosphate + Phosphate  (cytoplasm)
   Genes: XNR_RS20490

14. phosphoglycerate mutase, EC 5.4.2.1, 5.4.2.11, 5.4.2.12
   D-Glycerate 2-phosphate <=> 3-Phospho-D-glycerate  (cytoplasm)
   Genes: XNR_RS21595 or SCO6818

15. 1,4-alpha-glucan branching enzyme (glycogen -> bglycogen), EC 2.4.1.18
   Glycogen => branching glycogen  (cytoplasm)
   Genes: XNR_RS06920

16. glycogen phosphorylase, EC 2.4.1.1
   Phosphate + branching glycogen => D-Glucose 1-phosphate  (cytoplasm)
   Genes: XNR_RS06895

17. glucose-1-phosphate adenylyltransferase, EC 2.7.7.27
   D-Glucose 1-phosphate + ATP + H+ => Diphosphate + ADPglucose  (cytoplasm)
   Genes: SCO0961

18. glycogen synthase (ADPGlc), EC 2.4.1.21
   ADPglucose => Glycogen + ADP + H+  (cytoplasm)
   Genes: SCO0962

19. glycogen phosphorylase
   Glycogen + Phosphate => D-Glucose 1-phosphate  (cytoplasm)
   Genes: XNR_RS06895

20. glycogen debranching enzyme (bglycogen -> glycogen), EC 2.4.1.18
   branching glycogen => Glycogen  (cytoplasm)
   Genes: XNR_RS03605 or XNR_RS06855 or XNR_RS03605 or XNR_RS06855

Subsystem: Glycolysis/Gluconeogenesis